Carbon fixation in photosynthetic organisms in Bacteroides sp. CAG:530
Subsystem of 1262741.0 (lanl/friendlyNets), a genome-scale metabolic model of Bacteroides sp. CAG:530. It holds 3 reactions and 2 genes.
The model file names no subsystems; reactions are grouped by the subsystem or pathway that their identifiers have in BiGG, VMH, KEGG or MetaCyc, so a group may be only a fragment of its pathway.

reaction | equation | compartment | EC | gene rule | PMID
Sedoheptulose 1,7-bisphosphate D-glyceraldehyde-3-phosphate-lyase | Sedoheptulose 1,7-bisphosphate ⇌ D-Erythrose4-phosphate + Glycerone-phosphate | cytosol | 4.1.2.-, 4.1.2.13 | CDA74951.1 | -
D-Fructose 6-phosphate:D-glyceraldehyde-3-phosphate glycolaldehyde transferase | D-fructose-6-phosphate + Glyceraldehyde3-phosphate ⇌ D-Xylulose5-phosphate + D-Erythrose4-phosphate | cytosol | 2.2.1.1 | CDA77212.1 | -
D-fructose-6-phosphate D-erythrose-4-phosphate-lyase (adding phosphate, acetyl-phosphate-forming) | 6-O-phosphonato-beta-D-fructofuranose + Phosphate → H2O + Acetylphosphate + D-Erythrose4-phosphate | cytosol | 4.1.2.22 | - | -

Genes: CDA74951.1, CDA77212.1